One subsystem of AGORA 1.03 Staphylococcus pasteuri SP1, a genome-scale metabolic model of Staphylococcus pasteuri SP1: 23 reactions and 19 genes.

1. Aconitase, EC 4.2.1.3
   Citrate ⇌ Isocitrate  (cytosol)
   Genes: unknown genes and g.208650.CDS.2356 and unknown genes

2. aconitase (half-reaction B, Isocitrate hydro-lyase), EC 4.2.1.3
   cis-Aconitate + H2O ⇌ Isocitrate  (cytosol)
   Genes: unknown gene and g.208650.CDS.2356

3. aconitase (half-reaction A, Citrate hydro-lyase), EC 4.2.1.3
   Citrate ⇌ cis-Aconitate + H2O  (cytosol)
   Genes: g.208650.CDS.2356 and unknown gene

4. Oxaloacetate synthase, reversible
   Citrate + CoA + H+ ⇌ Acetyl-CoA + H2O + Oxaloacetate  (cytosol)
   Genes: g.208650.CDS.10 or g.208650.CDS.678

5. Malate Dehydrogenase, EC 1.1.1.299, 1.1.1.37
   (S)-malate(2-) + NAD+ ⇌ H+ + NADH + Oxaloacetate  (cytosol)
   Genes: g.208650.CDS.1876 or g.208650.CDS.1876

6. ITP oxaloacetate carboxy lyase adding ITP phosphoenolpyruvate forming, irreversible
   ITP(3-) + Oxaloacetate → CO2 + IDP(3-) + Phosphoenolpyruvate  (cytosol)
   Genes: g.208650.CDS.1976

7. phosphoenolpyruvate carboxykinase
   ATP + Oxaloacetate ⇌ ADP + CO2 + Phosphoenolpyruvate  (cytosol)
   Genes: g.208650.CDS.251

8. pyruvate carboxylase, EC 6.4.1.1
   ATP + Bicarbonate + pyruvate → ADP + H+ + Oxaloacetate + phosphate  (cytosol)
   Genes: g.208650.CDS.2420

9. succinate dehyrdogenase
   FADH2 + Ubiquinone-8 ⇌ FAD + Ubiquinol-8  (cytosol)
   Genes: (g.208650.CDS.2422 and g.208650.CDS.1962) or g.208650.CDS.2053

10. 3-Carboxy-1-hydroxypropyl-ThPP:lipoamide
   3-Carboxy-1-hydroxypropyl-ThPP + lipoamide ⇌ S-Succinyldihydrolipoamide + Thiamine diphosphate  (cytosol)
   Genes: g.208650.CDS.931

11. 2-oxoglutarate dehydrogenase
   2-Oxoglutarate + H+ + Thiamine diphosphate → 3-Carboxy-1-hydroxypropyl-ThPP + CO2  (cytosol)
   Genes: g.208650.CDS.931

12. fumarate reductase
   Fumarate + Menaquinol 8 → Menaquinone 8 + Succinate  (cytosol)
   Genes: g.208650.CDS.1962 or unknown genes and g.208650.CDS.2053 and unknown genes or (g.208650.CDS.2422 and g.208650.CDS.1962)

13. Malate dehydrogenase (menaquinone 8 as acceptor)
   (S)-malate(2-) + Menaquinone 8 → Menaquinol 8 + Oxaloacetate  (cytosol)
   Genes: g.208650.CDS.144 or g.208650.CDS.1285

14. succinate dehydrogenase, EC 1.3.5.1
   FAD + Succinate ⇌ FADH2 + Fumarate  (cytosol)
   Genes: g.208650.CDS.1962 and g.208650.CDS.2053 and g.208650.CDS.2422

15. fumarate reductase, EC 1.3.99.1
   2-Demethylmenaquinol 8 + Fumarate → 2-Demethylmenaquinone 8 + Succinate  (cytosol)
   Genes: g.208650.CDS.1962 or unknown genes and g.208650.CDS.2053) or (g.208650.CDS.2422 and g.208650.CDS.1962)

16. succinate dehydrogenase (irreversible)
   Ubiquinone-8 + Succinate → Fumarate + Ubiquinol-8  (cytosol)
   Genes: g.208650.CDS.1962 or (unknown gene and g.208650.CDS.2053 and unknown genes or (g.208650.CDS.2422 and g.208650.CDS.1962)

17. fumarate reductase
   Fumarate + Ubiquinol-8 → Ubiquinone-8 + Succinate  (cytosol)

18. succinyl-CoA synthetase (ADP-forming), EC 6.2.1.5
   ATP + CoA + Succinate ⇌ ADP + phosphate + Succinyl-CoA  (cytosol)
   Genes: g.208650.CDS.2288 and g.208650.CDS.2413

19. 2-oxoglutarate synthase (rev)
   CO2 + Reduced ferredoxin + Succinyl-CoA ⇌ 2-Oxoglutarate + CoA + Oxidized ferredoxin + H+  (cytosol)
   Genes: g.208650.CDS.2136 or g.208650.CDS.2197

20. succinyl-CoA:enzyme N6-(dihydrolipoyl)lysine S-succinyltransferase, irreversible
   dihydrolipoamide + Succinyl-CoA → S-Succinyldihydrolipoamide + CoA  (cytosol)
   Genes: g.208650.CDS.227

21. Fumarase, EC 4.2.1.2
   Fumarate + H2O ⇌ (S)-malate(2-)  (cytosol)
   Genes: g.208650.CDS.936

22. (S)-Malate:FAD oxidoreductase, irreversible
   FAD + (S)-malate(2-) → FADH2 + Oxaloacetate  (cytosol)
   Genes: g.208650.CDS.1285 or g.208650.CDS.144

23. Malate dehydrogenase (ubiquinone 8 as acceptor)
   (S)-malate(2-) + Ubiquinone-8 → Oxaloacetate + Ubiquinol-8  (cytosol)
   Genes: g.208650.CDS.1285 or g.208650.CDS.144

Genes: g.208650.CDS.931, g.208650.CDS.2356, g.208650.CDS.1962, g.208650.CDS.2053, g.208650.CDS.2422, g.208650.CDS.936, g.208650.CDS.1285, g.208650.CDS.144, g.208650.CDS.1876, g.208650.CDS.1976, g.208650.CDS.10, g.208650.CDS.678, g.208650.CDS.2136, g.208650.CDS.2197, g.208650.CDS.2420, g.208650.CDS.251, g.208650.CDS.2288, g.208650.CDS.2413, g.208650.CDS.227

Subsystem: Citric acid cycle